# Microbial metabolism in diverse environments - Rhodobacter xanthinilyticus (part 1 of 2)
KEGG pathway rhp01120
Organism: Rhodobacter xanthinilyticus (Prokaryotes > Bacteria > Alphaproteobacteria > Rhodobacter)
Projected from a reference pathway through KEGG orthologs, so not all of it need apply to this organism.
Class: Pathway map

## Ethylmalonyl pathway (module M00373, complete in this genome)
Step 1: Acetyl-CoA <=> Acetoacetyl-CoA. 2 Acetyl-CoA <=> CoA + Acetoacetyl-CoA (R00238, EC 2.3.1.9). Catalysed by acetyl-CoA C-acetyltransferase: LPB142_02910, LPB142_03755, LPB142_09745, LPB142_14335.
Step 2: Acetoacetyl-CoA <=> (R)-3-Hydroxybutanoyl-CoA. (R)-3-Hydroxybutanoyl-CoA + NADP+ <=> Acetoacetyl-CoA + NADPH + H+ (R01977, EC 1.1.1.36). Catalysed by acetoacetyl-CoA reductase: LPB142_02905.
Step 3: (R)-3-Hydroxybutanoyl-CoA <=> Crotonoyl-CoA. (R)-3-Hydroxybutanoyl-CoA <=> Crotonoyl-CoA + H2O (R03027, EC 4.2.1.55). Catalysed by 3-hydroxybutyryl-CoA dehydratase: LPB142_05240.
Step 4: Crotonoyl-CoA <=> (2S)-Ethylmalonyl-CoA. (2S)-Ethylmalonyl-CoA + NADP+ <=> Crotonoyl-CoA + CO2 + NADPH + H+ (R09291, EC 1.3.1.85). Catalysed by crotonyl-CoA carboxylase/reductase: LPB142_14610.
Step 5: (2S)-Ethylmalonyl-CoA <=> (2R)-Ethylmalonyl-CoA (R09979, EC 5.1.99.1). Catalysed by methylmalonyl-CoA/ethylmalonyl-CoA epimerase: LPB142_03970.
Step 6: (2R)-Ethylmalonyl-CoA <=> (2S)-Methylsuccinyl-CoA (R09292, EC 5.4.99.63). Catalysed by ethylmalonyl-CoA mutase: LPB142_14600.
Step 7: (2S)-Methylsuccinyl-CoA <=> 2-Methylfumaryl-CoA. (2S)-Methylsuccinyl-CoA + Electron-transferring flavoprotein <=> 2-Methylfumaryl-CoA + Reduced electron-transferring flavoprotein (R09293, EC 1.3.8.12). Catalysed by (2S)-methylsuccinyl-CoA dehydrogenase: LPB142_14090.
Step 8: 2-Methylfumaryl-CoA <=> L-erythro-3-Methylmalyl-CoA. L-erythro-3-Methylmalyl-CoA <=> 2-Methylfumaryl-CoA + H2O (R05076, EC 4.2.1.148). Catalysed by 2-methylfumaryl-CoA hydratase: LPB142_03430.
Step 9: L-erythro-3-Methylmalyl-CoA <=> Propanoyl-CoA + Glyoxylate. Propanoyl-CoA + Glyoxylate <=> L-erythro-3-Methylmalyl-CoA (R00934, EC 4.1.3.24). Catalysed by malyl-CoA/(S)-citramalyl-CoA lyase: LPB142_02980.
Step 10: Glyoxylate <=> L-Malyl-CoA. L-Malyl-CoA <=> Acetyl-CoA + Glyoxylate (R00473, EC 4.1.3.24). Catalysed by malyl-CoA/(S)-citramalyl-CoA lyase: LPB142_02980.
Step 11: L-Malyl-CoA <=> (S)-Malate. L-Malyl-CoA + H2O <=> (S)-Malate + CoA (R10612, EC 3.1.2.30). Catalysed by (3S)-malyl-CoA thioesterase: LPB142_03415.
Step 12: From the product of step 9: Propanoyl-CoA <=> (S)-Methylmalonyl-CoA. ATP + Propanoyl-CoA + HCO3- <=> ADP + Orthophosphate + (S)-Methylmalonyl-CoA (R01859, EC 6.4.1.3). Catalysed by propionyl-CoA carboxylase alpha subunit: LPB142_06230; propionyl-CoA carboxylase beta subunit: LPB142_06210.
Step 13: (S)-Methylmalonyl-CoA <=> (R)-Methylmalonyl-CoA. (R)-Methylmalonyl-CoA <=> (S)-Methylmalonyl-CoA (R02765, EC 5.1.99.1). Catalysed by methylmalonyl-CoA/ethylmalonyl-CoA epimerase: LPB142_03970.
Step 14: (R)-Methylmalonyl-CoA <=> Succinyl-CoA (R00833, EC 5.4.99.2). Catalysed by methylmalonyl-CoA mutase: LPB142_06240.

## Pentose phosphate pathway, non-oxidative phase, fructose-6P => ribose-5P (module M00007, complete in this genome)
Step 1: D-Fructose 6-phosphate + D-Glyceraldehyde 3-phosphate <=> D-Erythrose 4-phosphate + D-Xylulose 5-phosphate (R01067, EC 2.2.1.1). Catalysed by transketolase: LPB142_10445.
Step 2: D-Erythrose 4-phosphate + D-Fructose 6-phosphate <=> Sedoheptulose 7-phosphate + D-Glyceraldehyde 3-phosphate. Sedoheptulose 7-phosphate + D-Glyceraldehyde 3-phosphate <=> D-Erythrose 4-phosphate + D-Fructose 6-phosphate (R08575, EC 2.2.1.2). Catalysed by transaldolase: LPB142_13520.
Step 3: Sedoheptulose 7-phosphate + D-Glyceraldehyde 3-phosphate <=> D-Ribose 5-phosphate + D-Xylulose 5-phosphate (R01641, EC 2.2.1.1). Catalysed by transketolase: LPB142_10445.
Step 4: D-Xylulose 5-phosphate <=> D-Ribulose 5-phosphate. D-Ribulose 5-phosphate <=> D-Xylulose 5-phosphate (R01529, EC 5.1.3.1). Catalysed by ribulose-phosphate 3-epimerase: LPB142_09300.
Step 5: D-Ribulose 5-phosphate <=> D-Ribose 5-phosphate. D-Ribose 5-phosphate <=> D-Ribulose 5-phosphate (R01056, EC 5.3.1.6). Catalysed by ribose 5-phosphate isomerase A: LPB142_11265.

## Entner-Doudoroff pathway, glucose-6P => glyceraldehyde-3P + pyruvate (module M00008, complete in this genome)
Step 1: beta-D-Glucose 6-phosphate <=> D-Glucono-1,5-lactone 6-phosphate. beta-D-Glucose 6-phosphate + NADP+ <=> D-Glucono-1,5-lactone 6-phosphate + NADPH + H+ (R02736, EC 1.1.1.363, 1.1.1.49). Catalysed by glucose-6-phosphate 1-dehydrogenase: LPB142_06765.
Step 2: D-Glucono-1,5-lactone 6-phosphate <=> 6-Phospho-D-gluconate. D-Glucono-1,5-lactone 6-phosphate + H2O <=> 6-Phospho-D-gluconate (R02035, EC 3.1.1.31). Catalysed by 6-phosphogluconolactonase: LPB142_06770.
Step 3: 6-Phospho-D-gluconate <=> 2-Dehydro-3-deoxy-6-phospho-D-gluconate. 6-Phospho-D-gluconate <=> 2-Dehydro-3-deoxy-6-phospho-D-gluconate + H2O (R02036, EC 4.2.1.12). Catalysed by phosphogluconate dehydratase: LPB142_06740.
Step 4: 2-Dehydro-3-deoxy-6-phospho-D-gluconate <=> D-Glyceraldehyde 3-phosphate + Pyruvate (R05605, EC 4.1.2.14). Catalysed by 2-dehydro-3-deoxyphosphogluconate aldolase / (4S)-4-hydroxy-2-oxoglutarate aldolase: LPB142_06735.

## Assimilatory nitrate reduction, nitrate => ammonia (module M00531, complete in this genome)
Step 1: Nitrate <=> Nitrite. Nitrite + Acceptor + H2O <=> Nitrate + Reduced acceptor (R00798, EC 1.7.99.-). Catalysed by assimilatory nitrate reductase catalytic subunit: LPB142_00075; nitrate reductase gamma subunit: LPB142_00655.
Step 2: Nitrite <=> Ammonia. Ammonia + 3 NAD+ + 2 H2O <=> Nitrite + 3 NADH + 3 H+ (R00787, EC 1.7.1.4). Catalysed by nitrite reductase [NAD(P)H] small subunit: LPB142_00070; nitrite reductase [NAD(P)H] large subunit: LPB142_00065. Alternatively: Ammonia + 3 NADP+ + 2 H2O <=> Nitrite + 3 NADPH + 3 H+ (R00789, EC 1.7.1.4). Catalysed by nitrite reductase [NAD(P)H] small subunit: LPB142_00070; nitrite reductase [NAD(P)H] large subunit: LPB142_00065.

## Phosphate acetyltransferase-acetate kinase pathway, acetyl-CoA => acetate (module M00579, complete in this genome)
Step 1: Acetyl-CoA <=> Acetyl phosphate. Acetyl-CoA + Orthophosphate <=> CoA + Acetyl phosphate (R00230, EC 2.3.1.8). Catalysed by phosphate acetyltransferase: LPB142_15875.
Step 2: Acetyl phosphate <=> Acetate. ATP + Acetate <=> ADP + Acetyl phosphate (R00315, EC 2.7.2.1). Catalysed by acetate kinase: LPB142_11040.

## CAM (Crassulacean acid metabolism), light (module M00169, complete in this genome)
Step 1: (S)-Malate <=> Pyruvate + CO2. (S)-Malate + NADP+ <=> Pyruvate + CO2 + NADPH + H+ (R00216, EC 1.1.1.40). Catalysed by malate dehydrogenase (oxaloacetate-decarboxylating)(NADP+): LPB142_01045, LPB142_03695.
Step 2: Pyruvate <=> Phosphoenolpyruvate. ATP + Pyruvate + Orthophosphate <=> AMP + Phosphoenolpyruvate + Diphosphate (R00206, EC 2.7.9.1). Catalysed by pyruvate, orthophosphate dikinase: LPB142_12975.

## 3-Hydroxypropionate bi-cycle (module M00376, partly present)
Step 1: Acetyl-CoA <=> Malonyl-CoA. ATP + Acetyl-CoA + HCO3- <=> ADP + Orthophosphate + Malonyl-CoA (R00742, EC 6.4.1.2). Catalysed by acetyl-CoA carboxylase, biotin carboxylase subunit: LPB142_11575; acetyl-CoA carboxylase carboxyl transferase subunit alpha: LPB142_02975; acetyl-CoA carboxylase carboxyl transferase subunit beta: LPB142_01795; acetyl-CoA carboxylase biotin carboxyl carrier protein: LPB142_11570.
Step 2: Malonyl-CoA <=> 3-Oxopropanoate. Reaction R00740. No gene is listed for this step.
Step 3: 3-Oxopropanoate <=> 3-Hydroxypropanoate. Reaction R09289. No gene is listed for this step.
Step 4: 3-Hydroxypropanoate <=> 3-Hydroxypropionyl-CoA. Reaction R09286. No gene is listed for this step.
Step 5: 3-Hydroxypropionyl-CoA <=> Propenoyl-CoA. 3-Hydroxypropionyl-CoA <=> Propenoyl-CoA + H2O (R03045, EC 4.2.1.17). Catalysed by 3-hydroxyacyl-CoA dehydrogenase / enoyl-CoA hydratase / 3-hydroxybutyryl-CoA epimerase: LPB142_03750.
Step 6: Propenoyl-CoA <=> Propanoyl-CoA. Propanoyl-CoA + NADP+ <=> Propenoyl-CoA + NADPH + H+ (R00919, EC 1.3.1.-). Catalysed by acrylyl-CoA reductase (NADPH): LPB142_01280.
Step 7: Propanoyl-CoA <=> (S)-Methylmalonyl-CoA. Reaction R01859 (LPB142_06230, LPB142_06210), as in step 12 of module M00373.
Step 8: (S)-Methylmalonyl-CoA <=> (R)-Methylmalonyl-CoA. Reaction R02765 (LPB142_03970), as in step 13 of module M00373.
Step 9: (R)-Methylmalonyl-CoA <=> Succinyl-CoA. Reaction R00833 (LPB142_06240), as in step 14 of module M00373.
Step 10: Succinyl-CoA <=> Succinate. Reaction R00406. No gene is listed for this step.
Step 11: Succinate <=> Fumarate. Quinone + Succinate <=> Hydroquinone + Fumarate (R02164, EC 1.3.5.1). Catalysed by succinate dehydrogenase flavoprotein subunit: LPB142_03445; succinate dehydrogenase iron-sulfur subunit: LPB142_03455; succinate dehydrogenase cytochrome b subunit: LPB142_03435; succinate dehydrogenase membrane anchor subunit: LPB142_03440.
Step 12: Fumarate <=> (S)-Malate. (S)-Malate <=> Fumarate + H2O (R01082, EC 4.2.1.2). Catalysed by fumarate hydratase, class II: LPB142_08455.
Step 13: (S)-Malate <=> L-Malyl-CoA. Reaction R00406. No gene is listed for this step.
Step 14: L-Malyl-CoA <=> Acetyl-CoA + Glyoxylate. Reaction R00473 (LPB142_02980), as in step 10 of module M00373.
Step 15: From the product of step 6: Propanoyl-CoA <=> L-erythro-3-Methylmalyl-CoA. Reaction R00934 (LPB142_02980), as in step 9 of module M00373.
Step 16: L-erythro-3-Methylmalyl-CoA <=> 2-Methylfumaryl-CoA. Reaction R05076 (LPB142_03430), as in step 8 of module M00373.
Step 17: 2-Methylfumaryl-CoA <=> 3-Methylfumaryl-CoA. Reaction R09283. No gene is listed for this step.
Step 18: 3-Methylfumaryl-CoA <=> (3S)-Citramalyl-CoA. Reaction R09282. No gene is listed for this step.
Step 19: (3S)-Citramalyl-CoA <=> Acetyl-CoA + Pyruvate (R00237, EC 4.1.3.25). Catalysed by malyl-CoA/(S)-citramalyl-CoA lyase: LPB142_02980.

## Reductive pentose phosphate cycle (Calvin cycle) (module M00165, partly present)
Step 1: CO2 + D-Ribulose 1,5-bisphosphate <=> 3-Phospho-D-glycerate. Reaction R00024. No gene is listed for this step.
Step 2: 3-Phospho-D-glycerate <=> 3-Phospho-D-glyceroyl phosphate. Reaction R01512. No gene is listed for this step.
Step 3: 3-Phospho-D-glyceroyl phosphate <=> D-Glyceraldehyde 3-phosphate. D-Glyceraldehyde 3-phosphate + Orthophosphate + NAD+ <=> 3-Phospho-D-glyceroyl phosphate + NADH + H+ (R01061, EC 1.2.1.12). Catalysed by glyceraldehyde 3-phosphate dehydrogenase (phosphorylating): LPB142_06080, LPB142_10500, LPB142_10505.
Step 4: D-Glyceraldehyde 3-phosphate <=> Glycerone phosphate (R01015, EC 5.3.1.1). Catalysed by triosephosphate isomerase (TIM): LPB142_10255.
Step 5: D-Glyceraldehyde 3-phosphate + Glycerone phosphate <=> D-Fructose 1,6-bisphosphate. D-Fructose 1,6-bisphosphate <=> Glycerone phosphate + D-Glyceraldehyde 3-phosphate (R01068, EC 4.1.2.13). Catalysed by fructose-bisphosphate aldolase, class I: LPB142_08060.
Step 6: D-Fructose 1,6-bisphosphate <=> D-Fructose 6-phosphate. D-Fructose 1,6-bisphosphate + H2O <=> D-Fructose 6-phosphate + Orthophosphate (R00762, EC 3.1.3.11). Catalysed by fructose-1,6-bisphosphatase I: LPB142_09305; fructose-1,6-bisphosphatase II / sedoheptulose-1,7-bisphosphatase: LPB142_04125.
Step 7: D-Fructose 6-phosphate + D-Glyceraldehyde 3-phosphate <=> D-Erythrose 4-phosphate + D-Xylulose 5-phosphate. Reaction R01067 (LPB142_10445), as in step 1 of module M00007.
Step 8: D-Erythrose 4-phosphate + Glycerone phosphate <=> Sedoheptulose 1,7-bisphosphate. Sedoheptulose 1,7-bisphosphate <=> Glycerone phosphate + D-Erythrose 4-phosphate (R01829, EC 4.1.2.13). Catalysed by fructose-bisphosphate aldolase, class I: LPB142_08060.
Step 9: From the product of step 7: D-Erythrose 4-phosphate + D-Fructose 6-phosphate <=> Sedoheptulose 7-phosphate + D-Glyceraldehyde 3-phosphate. Reaction R08575 (LPB142_13520), as in step 2 of module M00007.
Step 10: From the product of step 8: Sedoheptulose 1,7-bisphosphate <=> Sedoheptulose 7-phosphate. Sedoheptulose 1,7-bisphosphate + H2O <=> Sedoheptulose 7-phosphate + Orthophosphate (R01845, EC 3.1.3.11, 3.1.3.37). Catalysed by fructose-1,6-bisphosphatase II / sedoheptulose-1,7-bisphosphatase: LPB142_04125.
Step 11: Sedoheptulose 7-phosphate + D-Glyceraldehyde 3-phosphate <=> D-Ribose 5-phosphate + D-Xylulose 5-phosphate. Reaction R01641 (LPB142_10445), as in step 3 of module M00007.
Step 12: D-Ribose 5-phosphate <=> D-Ribulose 5-phosphate. Reaction R01056 (LPB142_11265), as in step 5 of module M00007.
Step 13: From the product of step 11: D-Xylulose 5-phosphate <=> D-Ribulose 5-phosphate. Reaction R01529 (LPB142_09300), as in step 4 of module M00007.
Step 14: D-Ribulose 5-phosphate <=> D-Ribulose 1,5-bisphosphate. Reaction R01523. No gene is listed for this step.

## Pentose phosphate pathway (Pentose phosphate cycle) (module M00004, partly present)
Step 1: beta-D-Glucose 6-phosphate <=> D-Glucono-1,5-lactone 6-phosphate. Reaction R02736 (LPB142_06765), as in step 1 of module M00008. Alternatively: beta-D-Glucose 6-phosphate + NAD+ <=> D-Glucono-1,5-lactone 6-phosphate + NADH + H+ (R10907, EC 1.1.1.363). Catalysed by glucose-6-phosphate 1-dehydrogenase: LPB142_06765.
Step 2: D-Glucono-1,5-lactone 6-phosphate <=> 6-Phospho-D-gluconate. Reaction R02035 (LPB142_06770), as in step 2 of module M00008.
Step 3: 6-Phospho-D-gluconate <=> D-Ribulose 5-phosphate. Reaction R01528 or R10221. No gene is listed for this step.
Step 4: D-Ribulose 5-phosphate <=> D-Xylulose 5-phosphate. Reaction R01529 (LPB142_09300), as in step 4 of module M00007.
Step 5: From the product of step 3: D-Ribulose 5-phosphate <=> D-Ribose 5-phosphate. Reaction R01056 (LPB142_11265), as in step 5 of module M00007.
Step 6: D-Ribose 5-phosphate + D-Xylulose 5-phosphate <=> Sedoheptulose 7-phosphate + D-Glyceraldehyde 3-phosphate. Reaction R01641 (LPB142_10445), as in step 3 of module M00007.
Step 7: Sedoheptulose 7-phosphate + D-Glyceraldehyde 3-phosphate <=> D-Erythrose 4-phosphate + D-Fructose 6-phosphate. Reaction R08575 (LPB142_13520), as in step 2 of module M00007.
Step 8: D-Erythrose 4-phosphate + D-Xylulose 5-phosphate <=> D-Fructose 6-phosphate + D-Glyceraldehyde 3-phosphate. Reaction R01067 (LPB142_10445), as in step 1 of module M00007.
Step 9: D-Fructose 6-phosphate <=> alpha-D-Glucose 6-phosphate. alpha-D-Glucose 6-phosphate <=> D-Fructose 6-phosphate (R13199, EC 5.3.1.9). Catalysed by glucose-6-phosphate isomerase: LPB142_06775.
Step 10: alpha-D-Glucose 6-phosphate <=> beta-D-Glucose 6-phosphate (R02739, EC 5.3.1.9). Catalysed by glucose-6-phosphate isomerase: LPB142_06775.

## Reductive citrate cycle (Arnon-Buchanan cycle) (module M00173, partly present)
Step 1: Acetyl-CoA <=> Pyruvate. Reaction R01196 or R10866. No gene is listed for this step.
Step 2: Pyruvate <=> Phosphoenolpyruvate. Reaction R00206 (LPB142_12975), as in step 2 of module M00169.
Step 3: Phosphoenolpyruvate <=> Oxaloacetate. Reaction R00345. No gene is listed for this step.
  Alternative to steps 2-3: Pyruvate <=> Oxaloacetate. ATP + Pyruvate + HCO3- <=> ADP + Orthophosphate + Oxaloacetate (R00344, EC 6.4.1.1). Catalysed by pyruvate carboxylase: LPB142_13005.
Step 4: Oxaloacetate <=> (S)-Malate. (S)-Malate + NAD+ <=> Oxaloacetate + NADH + H+ (R00342, EC 1.1.1.37). Catalysed by malate dehydrogenase: LPB142_03405.
Step 5: (S)-Malate <=> Fumarate. Reaction R01082 (LPB142_08455), as in step 12 of module M00376.
Step 6: Fumarate <=> Succinate. Reaction R02164 (LPB142_03445, LPB142_03455, LPB142_03435, LPB142_03440), as in step 11 of module M00376.
Step 7: Succinate <=> Succinyl-CoA. ATP + Succinate + CoA <=> ADP + Orthophosphate + Succinyl-CoA (R00405, EC 6.2.1.5). Catalysed by succinyl-CoA synthetase alpha subunit: LPB142_03385; succinyl-CoA synthetase beta subunit: LPB142_03395.
Step 8: Succinyl-CoA <=> 2-Oxoglutarate. Reaction R01197. No gene is listed for this step.
Step 9: 2-Oxoglutarate <=> Isocitrate. Isocitrate + NADP+ <=> 2-Oxoglutarate + CO2 + NADPH + H+ (R00267, EC 1.1.1.42). Catalysed by isocitrate dehydrogenase: LPB142_04660, LPB142_09940.
Step 10: Isocitrate <=> cis-Aconitate. Isocitrate <=> cis-Aconitate + H2O (R01900, EC 4.2.1.3). Catalysed by aconitate hydratase A / 2-methylisocitrate dehydratase: LPB142_10465.
Step 11: cis-Aconitate <=> Citrate. Citrate <=> cis-Aconitate + H2O (R01325, EC 4.2.1.3). Catalysed by aconitate hydratase A / 2-methylisocitrate dehydratase: LPB142_10465.
Step 12: Citrate <=> (3S)-Citryl-CoA. Reaction R01322. No gene is listed for this step.
Step 13: (3S)-Citryl-CoA <=> Oxaloacetate + Acetyl-CoA. Reaction R00354. No gene is listed for this step.

## Formaldehyde assimilation, serine pathway (module M00346, partly present)
Step 1: Glycine <=> L-Serine. 5,10-Methylenetetrahydrofolate + Glycine + H2O <=> Tetrahydrofolate + L-Serine (R00945, EC 2.1.2.1). Catalysed by glycine hydroxymethyltransferase: glyA (LPB142_03670).
Step 2: L-Serine <=> Hydroxypyruvate. L-Serine + Glyoxylate <=> Hydroxypyruvate + Glycine (R00588, EC 2.6.1.45). Catalysed by alanine-glyoxylate transaminase / serine-glyoxylate transaminase / serine-pyruvate transaminase: LPB142_15230.
Step 3: Hydroxypyruvate <=> D-Glycerate. D-Glycerate + NAD+ <=> Hydroxypyruvate + NADH + H+ (R01388, EC 1.1.1.26, 1.1.1.81). Catalysed by glyoxylate reductase: LPB142_03910; glyoxylate/hydroxypyruvate reductase: LPB142_04470.
Step 4: D-Glycerate <=> 2-Phospho-D-glycerate. D-Glycerate + ATP <=> 2-Phospho-D-glycerate + ADP (R08572, EC 2.7.1.165). Catalysed by glycerate 2-kinase: LPB142_11645.
Step 5: 2-Phospho-D-glycerate <=> Phosphoenolpyruvate. 2-Phospho-D-glycerate <=> Phosphoenolpyruvate + H2O (R00658, EC 4.2.1.11). Catalysed by enolase 1/2/3: LPB142_08105.
Step 6: Phosphoenolpyruvate <=> Oxaloacetate. Reaction R00345. No gene is listed for this step.
Step 7: Oxaloacetate <=> (S)-Malate. Reaction R00342 (LPB142_03405), as in step 4 of module M00173.
Step 8: (S)-Malate <=> L-Malyl-CoA. Reaction R01256. No gene is listed for this step.
Step 9: L-Malyl-CoA <=> Glyoxylate. Reaction R00473 (LPB142_02980), as in step 10 of module M00373.
Step 10: Glyoxylate <=> Glycine. Reaction R00588 (LPB142_15230), as in step 2 of module M00346.

## Assimilatory sulfate reduction, sulfate => H2S (module M00176, partly present)
Step 1: Sulfate <=> Adenylyl sulfate. ATP + Sulfate <=> Diphosphate + Adenylyl sulfate (R00529, EC 2.7.7.4). Catalysed by sulfate adenylyltransferase: LPB142_13275.
Step 2: Adenylyl sulfate <=> 3'-Phosphoadenylyl sulfate. Reaction R00509. No gene is listed for this step.
Step 3: 3'-Phosphoadenylyl sulfate <=> Sulfite. Thioredoxin + 3'-Phosphoadenylyl sulfate <=> Thioredoxin disulfide + Sulfite + Adenosine 3',5'-bisphosphate (R02021, EC 1.8.4.8). Catalysed by phosphoadenosine phosphosulfate reductase: LPB142_10310.
Step 4: Sulfite <=> Hydrogen sulfide. Hydrogen sulfide + 3 NADP+ + 3 H2O <=> Sulfite + 3 NADPH + 3 H+ (R00858, EC 1.8.1.2). Catalysed by sulfite reductase (NADPH) flavoprotein alpha-component: LPB142_07335; sulfite reductase (NADPH) hemoprotein beta-component: LPB142_10305.

## Dimethylsulfoniopropionate (DMSP) degradation, demethylation pathway, DMSP => methanethiol (module M00990, partly present)
Step 1: S,S-Dimethyl-beta-propiothetin <=> 3-(Methylthio)propanoate. Reaction R10333. No gene is listed for this step.
Step 2: 3-(Methylthio)propanoate <=> 3-(Methylthio)propanoyl-CoA. ATP + 3-(Methylthio)propanoate + CoA <=> AMP + Diphosphate + 3-(Methylthio)propanoyl-CoA (R10820, EC 6.2.1.44). Catalysed by 3-(methylthio)propionyl---CoA ligase: LPB142_03730, LPB142_07405.
Step 3: 3-(Methylthio)propanoyl-CoA <=> 3-(Methylthio)acryloyl-CoA. 3-(Methylthio)propanoyl-CoA + Acceptor <=> 3-(Methylthio)acryloyl-CoA + Reduced acceptor (R11130, EC 1.3.99.41). Catalysed by 3-(methylsulfanyl)propanoyl-CoA dehydrogenase: LPB142_02815, LPB142_03785.
Step 4: 3-(Methylthio)acryloyl-CoA <=> Methanethiol + Acetaldehyde. Reaction R10936. No gene is listed for this step.

## Further reactions
  Crotonoyl-CoA <=> (S)-3-Hydroxybutanoyl-CoA. (S)-3-Hydroxybutanoyl-CoA <=> Crotonoyl-CoA + H2O (R03026, EC 4.2.1.17). Catalysed by 3-hydroxyacyl-CoA dehydrogenase / enoyl-CoA hydratase / 3-hydroxybutyryl-CoA epimerase: LPB142_03750.
  (S)-3-Hydroxybutanoyl-CoA <=> Acetoacetyl-CoA. (S)-3-Hydroxybutanoyl-CoA + NAD+ <=> Acetoacetyl-CoA + NADH + H+ (R01975, EC 1.1.1.35). Catalysed by 3-hydroxyacyl-CoA dehydrogenase / enoyl-CoA hydratase / 3-hydroxybutyryl-CoA epimerase: LPB142_03750; 3-hydroxyacyl-CoA dehydrogenase: LPB142_11450.
  Oxaloacetate + Acetyl-CoA <=> Citrate. Citrate + CoA <=> Acetyl-CoA + H2O + Oxaloacetate (R00351, EC 2.3.3.1). Catalysed by citrate synthase: LPB142_06580.
  Isocitrate <=> Oxalosuccinate. Isocitrate + NADP+ <=> Oxalosuccinate + NADPH + H+ (R01899, EC 1.1.1.42). Catalysed by isocitrate dehydrogenase: LPB142_04660, LPB142_09940.
  Oxalosuccinate <=> 2-Oxoglutarate. Oxalosuccinate <=> 2-Oxoglutarate + CO2 (R00268, EC 1.1.1.42). Catalysed by isocitrate dehydrogenase: LPB142_04660, LPB142_09940.
  2-Oxoglutarate <=> L-Glutamate. L-Glutamate + NADP+ + H2O <=> 2-Oxoglutarate + Ammonia + NADPH + H+ (R00248, EC 1.4.1.13). Catalysed by glutamate synthase (NADPH) large chain: LPB142_01370; glutamate synthase (NADPH) small chain: LPB142_01380.
  5-Oxopentanoate <=> Glutarate. 5-Oxopentanoate + NAD+ + H2O <=> Glutarate + NADH + H+ (R02401, EC 1.2.1.20). Catalysed by succinate-semialdehyde dehydrogenase / glutarate-semialdehyde dehydrogenase: gabD (LPB142_15115).
  Glutarate <=> Glutaryl-CoA. Glutarate + Succinyl-CoA <=> Glutaryl-CoA + Succinate (R13035, EC 2.8.3.-). Catalysed by glutaryl-CoA transferase: LPB142_01760.
  Glutaryl-CoA <=> Crotonoyl-CoA. Glutaryl-CoA + Electron-transferring flavoprotein <=> Crotonoyl-CoA + Reduced electron-transferring flavoprotein + CO2 (R02488, EC 1.3.8.6). Catalysed by glutaryl-CoA dehydrogenase: LPB142_00450.
  Delta1-Piperideine-2-carboxylate <=> L-Pipecolate. L-Pipecolate + NADP+ <=> Delta1-Piperideine-2-carboxylate + NADPH + H+ (R02203, EC 1.5.1.21). Catalysed by delta1-piperideine-2-carboxylate reductase: LPB142_00830.
  L-Pipecolate <=> (S)-2,3,4,5-Tetrahydropyridine-2-carboxylate. (S)-2,3,4,5-Tetrahydropyridine-2-carboxylate <=> L-Pipecolate (R08414). Catalysed by L-pipecolate oxidase: LPB142_02510.
  L-2-Aminoadipate 6-semialdehyde <=> L-2-Aminoadipate (R13037). Catalysed by L-aminoadipate-semialdehyde dehydrogenase: LPB142_02500.
  trans-Cinnamate <=> cis-3-(3-Carboxyethenyl)-3,5-cyclohexadiene-1,2-diol. trans-Cinnamate + Oxygen + NADH + H+ <=> cis-3-(3-Carboxyethenyl)-3,5-cyclohexadiene-1,2-diol + NAD+ (R06783, EC 1.14.12.19). Catalysed by 3-phenylpropionate/trans-cinnamate dioxygenase ferredoxin reductase component: LPB142_14215.
  2-(1,2-Epoxy-1,2-dihydrophenyl)acetyl-CoA <=> 2-Oxepin-2(3H)-ylideneacetyl-CoA (R09837, EC 5.3.3.18). Catalysed by 2-(1,2-epoxy-1,2-dihydrophenyl)acetyl-CoA isomerase: LPB142_03170.
  3-Oxo-5,6-dehydrosuberyl-CoA <=> 5-Carboxy-2-pentenoyl-CoA. 3-Oxo-5,6-dehydrosuberyl-CoA + CoA <=> 5-Carboxy-2-pentenoyl-CoA + Acetyl-CoA (R09839, EC 2.3.1.223). Catalysed by 2-(1,2-epoxy-1,2-dihydrophenyl)acetyl-CoA isomerase: LPB142_03170.
  5-Carboxy-2-pentenoyl-CoA <=> (3S)-3-Hydroxyadipyl-CoA. 5-Carboxy-2-pentenoyl-CoA + H2O <=> (3S)-3-Hydroxyadipyl-CoA (R06942, EC 4.2.1.17). Catalysed by 3-hydroxyacyl-CoA dehydrogenase / enoyl-CoA hydratase / 3-hydroxybutyryl-CoA epimerase: LPB142_03750.
  (3S)-3-Hydroxyadipyl-CoA <=> 3-Oxoadipyl-CoA. (3S)-3-Hydroxyadipyl-CoA + NAD+ <=> 3-Oxoadipyl-CoA + NADH + H+ (R06941, EC 1.1.1.157, 1.1.1.35). Catalysed by 3-hydroxybutyryl-CoA dehydrogenase: LPB142_14020; 3-hydroxyacyl-CoA dehydrogenase / enoyl-CoA hydratase / 3-hydroxybutyryl-CoA epimerase: LPB142_03750.
  Acetate <=> Acetyl-CoA. ATP + Acetate + CoA <=> AMP + Diphosphate + Acetyl-CoA (R00235, EC 6.2.1.1). Catalysed by acetyl-CoA synthetase: LPB142_11705, LPB142_15305.
  Formate + Tetrahydrofolate <=> 10-Formyltetrahydrofolate. Tetrahydrofolate + Formate + ATP <=> ADP + Orthophosphate + 10-Formyltetrahydrofolate (R00943, EC 6.3.4.3). Catalysed by formate--tetrahydrofolate ligase: LPB142_04205.
  10-Formyltetrahydrofolate <=> 5,10-Methenyltetrahydrofolate. 5,10-Methenyltetrahydrofolate + H2O <=> 10-Formyltetrahydrofolate + H+ (R01655, EC 3.5.4.9). Catalysed by methylenetetrahydrofolate dehydrogenase (NADP+) / methenyltetrahydrofolate cyclohydrolase: LPB142_04215, LPB142_05640.
  5,10-Methenyltetrahydrofolate <=> 5,10-Methylenetetrahydrofolate. 5,10-Methylenetetrahydrofolate + NADP+ <=> 5,10-Methenyltetrahydrofolate + NADPH (R01220, EC 1.5.1.5). Catalysed by methylenetetrahydrofolate dehydrogenase (NADP+) / methenyltetrahydrofolate cyclohydrolase: LPB142_04215, LPB142_05640.
  5,10-Methylenetetrahydrofolate <=> 5-Methyltetrahydrofolate. 5-Methyltetrahydrofolate + NAD+ <=> 5,10-Methylenetetrahydrofolate + NADH + H+ (R07168, EC 1.5.1.54). Catalysed by methylenetetrahydrofolate reductase (NADH): LPB142_10100, LPB142_15185.
  5-Aminopentanal <=> 5-Aminopentanoate. 5-Aminopentanal + NAD+ + H2O <=> 5-Aminopentanoate + NADH + H+ (R12215, EC 1.2.1.19). Catalysed by aminobutyraldehyde dehydrogenase: LPB142_07430.
  (2R)-3-Sulfolactate <=> 3-Sulfopyruvate. (2R)-3-Sulfolactate + NAD+ <=> 3-Sulfopyruvate + NADH + H+ (R07136, EC 1.1.1.37). Catalysed by malate dehydrogenase: LPB142_03405.
  L-Aspartate <=> 4-Phospho-L-aspartate. ATP + L-Aspartate <=> ADP + 4-Phospho-L-aspartate (R00480, EC 2.7.2.4). Catalysed by aspartate kinase: LPB142_04390.
  4-Phospho-L-aspartate <=> L-Aspartate 4-semialdehyde. L-Aspartate 4-semialdehyde + Orthophosphate + NADP+ <=> 4-Phospho-L-aspartate + NADPH + H+ (R02291, EC 1.2.1.11). Catalysed by aspartate-semialdehyde dehydrogenase: LPB142_14950.
  L-Aspartate 4-semialdehyde <=> L-2,4-Diaminobutanoate. L-Glutamate + L-Aspartate 4-semialdehyde <=> 2-Oxoglutarate + L-2,4-Diaminobutanoate (R06977, EC 2.6.1.76). Catalysed by L-2,4-diaminobutyrate transaminase: LPB142_12145.
  Trimethylamine <=> 2-(Methylthio)ethanesulfonate. Trimethylamine + Coenzyme M <=> 2-(Methylthio)ethanesulfonate + Dimethylamine (R09124, EC 2.1.1.250). Catalysed by trimethylamine---corrinoid protein Co-methyltransferase: LPB142_09205.
  S,S-Dimethyl-beta-propiothetin <=> Dimethyl sulfide + Acrylic acid (R02574, EC 4.4.1.3). Catalysed by dimethylpropiothetin dethiomethylase: LPB142_01285.
  3-Oxopropanoate <=> Acetyl-CoA. 3-Oxopropanoate + CoA + NAD+ <=> Acetyl-CoA + CO2 + NADH + H+ (R00705, EC 1.2.1.18, 1.2.1.27). Catalysed by malonate-semialdehyde dehydrogenase (acetylating) / methylmalonate-semialdehyde dehydrogenase: LPB142_10530.
  3-Oxopropanoate <=> Acetyl-CoA. 3-Oxopropanoate + CoA + NADP+ <=> Acetyl-CoA + CO2 + NADPH + H+ (R00706, EC 1.2.1.18). Catalysed by malonate-semialdehyde dehydrogenase (acetylating) / methylmalonate-semialdehyde dehydrogenase: LPB142_10530.
  D-Fructose 6-phosphate <=> D-Fructose 1,6-bisphosphate. ATP + D-Fructose 6-phosphate <=> ADP + D-Fructose 1,6-bisphosphate (R00756, EC 2.7.1.11). Catalysed by 6-phosphofructokinase 2: LPB142_04515.
  Oxaloacetate <=> Phosphoenolpyruvate. ATP + Oxaloacetate <=> ADP + Phosphoenolpyruvate + CO2 (R00341, EC 4.1.1.49). Catalysed by phosphoenolpyruvate carboxykinase (ATP): LPB142_14055.
  Nitrite <=> Nitric oxide. Nitric oxide + H2O + Ferricytochrome c <=> Nitrite + Ferrocytochrome c + H+ (R00783, EC 1.7.2.1). Catalysed by nitrite reductase (NO-forming) / hydroxylamine reductase: LPB142_12525.
